Path2Models BMID000000141483: alpha-Linolenic acid metabolism
Organism: Streptococcus pyogenes serotype M12 (strain MGAS2096)
3 reactions and 1 gene.
The model assigns no subsystems; reactions are grouped by the KEGG pathway of their KEGG reaction, so a group may be only a fragment of its pathway. Arrows are two-way because the pipeline did not curate directions.

1. R07897, EC 4.2.1.17, 4.2.1.74
   H2O + OPC4-trans-2-enoyl-CoA ⇌ OPC4-3-hydroxyacyl-CoA  (intracellular)
   Genes: MetaCyc_GH2N_1593_MONOMER

2. R07893, EC 4.2.1.17, 4.2.1.74
   H2O + OPC6-trans-2-enoyl-CoA ⇌ OPC6-3-hydroxyacyl-CoA  (intracellular)
   Genes: MetaCyc_GH2N_1593_MONOMER

3. R07889, EC 4.2.1.17, 4.2.1.74
   H2O + OPC8-trans-2-enoyl-CoA ⇌ OPC8-3-hydroxyacyl-CoA  (intracellular)
   Genes: MetaCyc_GH2N_1593_MONOMER